784613.4 (emmamglass/ProbioticsAndWomensHealth): Ubiquinone and other terpenoid-quinone biosynthesis
Organism: Lactobacillus delbrueckii subsp. bulgaricus PB2003/044-T3-4
7 reactions and 5 genes.
The model file names no subsystems; reactions are grouped by the subsystem or pathway that their identifiers have in BiGG, VMH, KEGG or MetaCyc, so a group may be only a fragment of its pathway.
The model names genes by KEGG entries, such as ael:NCTC12917_04209. These are probably homologs, not this organism's own genes.

1. R08774 (rxn15783_c), EC 2.1.1.201
   2-Polyprenyl-6-methoxy-1,4-benzoquinone + S-Adenosyl-L-methionine <=> 2-Polyprenyl-3-methyl-6-methoxy-1,4-benzoquinone + S-Adenosyl-homocysteine + H+  (cytosol)
   Genes: ael:NCTC12917_04209 or mfi:DSM1535_1297

2. S-Adenosyl-L-Methione:Demethylmenaquinone Methyltransferase (rxn06831_c), EC 2.1.1.163
   2dmmq7 + S-Adenosyl-L-methionine <=> S-Adenosyl-homocysteine + H+ + mql7  (cytosol)
   Genes: ael:NCTC12917_04209 or mfi:DSM1535_1297

3. S-adenosyl-L-methione:demethylmenaquinol methyltransferase (rxn16584_c), EC 2.1.1.163
   Demethylmenaquinol + S-Adenosyl-L-methionine <=> S-Adenosyl-homocysteine + H+ + Menaquinol  (cytosol)
   Genes: ael:NCTC12917_04209 or mfi:DSM1535_1297

4. Nadh:Menaquinone Oxidoreductase (rxn11156_c), EC 1.6.5.2
   mql7 + NADH + H+ <=> Menaquinol + NAD  (cytosol)
   Genes: lbu:LBUL_1100 or lde:LDBND_0033

5. rxn03397_c, EC 2.1.1.201
   2-Octaprenyl-6-methoxy-1,4-benzoquinone + S-Adenosyl-L-methionine => 2-Octaprenyl-3-methyl-6-methoxy-1,4-benzoquinone + S-Adenosyl-homocysteine + H+  (cytosol)
   Genes: ael:NCTC12917_04209 or mfi:DSM1535_1297

6. rxn04674 (rxn04674_c), EC 2.1.1.163
   Demethylphylloquinone + S-Adenosyl-L-methionine => Vitamin K1 + S-Adenosyl-homocysteine + H+  (cytosol)
   Genes: ael:NCTC12917_04209 or mfi:DSM1535_1297

7. Tyrosine Transaminase (rxn37937_c), EC 2.6.1.1, 2.6.1.5, 2.6.1.57
   L-Tyrosine + 2-Oxoglutarate <=> p-hydroxyphenylpyruvate + L-Glutamate  (cytosol)
   Genes: mdv:C5Q96_00430

Genes: lbu:LBUL_1100, lde:LDBND_0033, ael:NCTC12917_04209, mfi:DSM1535_1297, mdv:C5Q96_00430